Tyrosine metabolism in Escherichia coli O104 H4 str 2009EL 2071
Subsystem of AGORA2 Escherichia coli O104 H4 str 2009EL 2071, a genome-scale metabolic model of Escherichia coli O104 H4 str 2009EL 2071, version 2.01. It holds 9 reactions and 22 genes.

reaction | equation | compartment | EC | gene rule | PMID
3, 4-Dihydroxyphenylethyleneglycol:NAD+ Oxidoreductase | 3,4-Dihydroxymandelaldehyde + H+ + NADH <=> 3,4-Dihydroxyphenylethyleneglycol + NAD+ | cytosol | 1.1.1.1 | WP_001386983.1 or O3O_RS00865 or O3O_RS29400 or WP_000061766.1 or O3O_RS21030 or WP_000737352.1 or O3O_RS23530 or O3O_RS25905 or O3O_RS14985 or O3O_RS13570 | -
Arogenate dehydrogenase (NAD+) | L-Arogenate + NAD+ <=> CO2 + NADH + L-tyrosine | cytosol | 1.3.1.43 | 1133853.3.1341_10_23.peg | -
2-iminoacetate synthase | S-Adenosyl-L-methionine + NADPH + L-tyrosine <=> 5-Deoxyadenosine + H+ + Iminoglycine + L-methionine + NADP+ + p-Cresol | cytosol | - | 1133853.3.5056.peg | -
Tyrosine Transaminase | 2-Oxoglutarate + L-tyrosine <=> 3-(4-hydroxyphenyl)pyruvate + L-glutamate | cytosol | 2.6.1.1, 2.6.1.5, 2.6.1.57, 2.6.1.9 | 1133853.3.1935_20.peg or 1133853.3.2748_21.peg or 1133853.3.3543_21.peg or 1133853.3.4597_21.peg or 1133853.3.4984_16.peg | -
4-Hydroxyphenylpyruvate:oxygen oxidoreductase (decarboxylating) | 2 3-(4-hydroxyphenyl)pyruvate + O2 => 2 4-hydroxyphenylacetate + 2 CO2 | cytosol | - | WP_000815352.1 | -
3-Maleylpyruvate cis-trans-isomerase | Maleylpyruvate <=> 3-Fumarylpyruvate | cytosol | - | WP_000969376.1 or WP_000861334.1 | -
prephenate dehydrogenase | NAD+ + Prephenate => 3-(4-hydroxyphenyl)pyruvate + CO2 + NADH | cytosol | 1.3.1.12 | 1133853.3.1341_10_23.peg | -
PrephenateNADP+ oxidoreductase(decarboxylating) | NADP+ + Prephenate => 3-(4-hydroxyphenyl)pyruvate + CO2 + NADPH | cytosol | 1.3.1.13 | O3O_RS06590 | -
Tyramine:Oxygen Oxidoreductase (Deaminating) (Flavin-Containing) (Cytosol) | H2O + O2 + Tyramine => (4-hydroxyphenyl)acetaldehyde + Hydrogen peroxide + Ammonium | cytosol | 1.4.3.21, 1.4.3.4, 1.4.9.2, 1.4.99.4 | O3O_RS14010 | -